One subsystem of AGORA2 Enterococcus faecium E1293, a genome-scale metabolic model of Enterococcus faecium E1293, version 2.01: 112 reactions and 21 genes.

reaction | equation | compartment | EC | gene rule | PMID
14-methyl-hexa-decanoyl-ACP[acyl-carrier-protein] transferase | 14-methyl-hexa-decanoyl-ACP + CoA <-> acyl carrier protein + fa12coa,Anteiso-C17:0 CoA Anteisoheptadecanoyl-CoA | cytosol | 2.3.1.180 | OGY_RS12140 or OGY_RS05305 | -
2-methylbutanoyl-CoA[acyl-carrier-protein] transferase | 2-methylbutanoyl-CoA(4-) + acyl carrier protein <-> 2-methylbutanoyl-ACP,2-methylbutyryl-ACP + CoA | cytosol | 2.3.1.180 | OGY_RS12140 or OGY_RS05305 | -
12-methyl-tetra-decanoyl-ACP[acyl-carrier-protein] transferase | 12-methyl-tetra-decanoyl-ACP + CoA <-> acyl carrier protein + fa4coa,Anteiso-C15:0 CoA Anteisopentadecanoyl-CoA | cytosol | 2.3.1.180 | OGY_RS12140 or OGY_RS05305 | -
2-methylpropionyl-CoA[acyl-carrier-protein] transferase | acyl carrier protein + isobutyryl-CoA(4-) <-> 2-methylpropionyl-ACP,isobutyryl-ACP + CoA | cytosol | 2.3.1.180 | OGY_RS05305 or OGY_RS12140 | -
14-methyl-pentadecanoyl-ACP[acyl-carrier-protein] transferase | 14-methyl-pentadecanoyl-ACP + CoA <-> acyl carrier protein + fa6coa,Iso-C16:0 CoA Isohexadecanoyl-CoA | cytosol | 2.3.1.180 | OGY_RS12140 or OGY_RS05305 | -
15-methyl-hexa-decanoyl-ACP[acyl-carrier-protein] transferase | 15-methyl-hexa-decanoyl-ACP + CoA <-> acyl carrier protein + fa11coa, Iso-C17:0 CoA Isoheptadecanoyl-CoA | cytosol | 2.3.1.180 | OGY_RS12140 or OGY_RS05305 | -
13-methyl-tetra-decanoyl-ACP[acyl-carrier-protein] transferase | 13-methyl-tetra-decanoyl-ACP + CoA <-> acyl carrier protein + fa3coa,Iso-C15:0 CoA Isopentadecanoyl-CoA | cytosol | 2.3.1.180 | OGY_RS12140 or OGY_RS05305 | -
12-methyl-tridecanoyl-ACP[acyl-carrier-protein] transferase | 12-methyl-tridecanoyl-ACP + CoA <-> acyl carrier protein + fa1coa,Iso-C14:0 CoA Isotetradecanoyl-CoA | cytosol | 2.3.1.180 | OGY_RS05305 or OGY_RS12140 | -
3-methylbutanoyl-CoA[acyl-carrier-protein] transferase | acyl carrier protein + Isovaleryl-CoA <-> 3-methylbutanoyl-ACP,isovaleryl-ACP + CoA | cytosol | 2.3.1.180 | OGY_RS12140 or OGY_RS05305 | -
hexadecanoyl-ACP[acyl-carrier-protein] transferase | CoA + Palmitoyl-ACP (n-C16:0ACP) <-> acyl carrier protein + Palmitoyl-CoA (n-C16:0CoA) | cytosol | 2.3.1.180 | OGY_RS12140 or OGY_RS05305 | -
stearyl-ACP[acyl-carrier-protein] transferase | CoA + Octadecanoyl-ACP (n-C18:0ACP) <-> acyl carrier protein + Stearoyl-CoA (n-C18:0CoA) | cytosol | 2.3.1.180 | OGY_RS12140 or OGY_RS05305 | -
tetradecanoyl-ACP[acyl-carrier-protein] transferase | CoA + Myristoyl-ACP (n-C14:0ACP) <-> acyl carrier protein + Tetradecanoyl-CoA (n-C14:0CoA) | cytosol | 2.3.1.180 | OGY_RS05305 or OGY_RS12140 | -
myristoyl-1-acylglycerol-3-phosphate O-acyltransferase | 1-tetradecanoyl-sn-glycerol 3-phosphate + Tetradecanoyl-CoA (n-C14:0CoA) -> CoA + 1,2-ditetradecanoyl-sn-glycerol 3-phosphate | cytosol | 2.3.1.51 | OGY_RS14415 | -
CDP-diacylglycerol synthetase (n-C14:0) | CTP + H+ + 1,2-ditetradecanoyl-sn-glycerol 3-phosphate -> CDP-1,2-ditetradecanoylglycerol + Diphosphate | cytosol | 2.7.7.41 | OGY_RS08825 | -
Phosphatidylglycerol synthase (n-C14:0) | CDP-1,2-ditetradecanoylglycerol + Glycerol 3-phosphate -> CMP + H+ + Phosphatidylglycerophosphate (ditetradecanoyl, n-C14:0) | cytosol | 2.7.8.5 | OGY_RS05485 or OGY_RS16680 | -
stearoyl-1-acylglycerol-3-phosphate O-acyltransferase | 1-octadecanoyl-sn-glycerol 3-phosphate + Stearoyl-CoA (n-C18:0CoA) -> CoA + 1,2-dioctadecanoyl-sn-glycerol 3-phosphate | cytosol | 2.3.1.51 | OGY_RS14415 | -
CDP-diacylglycerol synthetase (n-C18:0) | CTP + H+ + 1,2-dioctadecanoyl-sn-glycerol 3-phosphate -> CDP-1,2-dioctadecanoylglycerol + Diphosphate | cytosol | 2.7.7.41 | OGY_RS08825 | -
Phosphatidylglycerol synthase (n-C18:0) | CDP-1,2-dioctadecanoylglycerol + Glycerol 3-phosphate -> CMP + H+ + Phosphatidylglycerophosphate (dioctadecanoyl, n-C18:0) | cytosol | 2.7.8.5 | OGY_RS16680 or OGY_RS05485 | -
phosphatidylglycerol phosphate phosphatase (n-C18:0) | H2O + Phosphatidylglycerophosphate (dioctadecanoyl, n-C18:0) -> Phosphatidylglycerol (dioctadecanoyl, n-C18:0) + phosphate | cytosol | 3.1.3.27 | - | -
stearoyl-cardiolipin synthase | 2 Phosphatidylglycerol (dioctadecanoyl, n-C18:0) <-> cardiolipin (tetraoctadecanoyl, n-C18:0) + Glycerol | cytosol | 2.7.8.- | OGY_RS07505 or OGY_RS11685 | -
myristoyl-cardiolipin synthase | 2 Phosphatidylglycerol (ditetradecanoyl, n-C14:0) <-> cardiolipin (tetratetradecanoyl, n-C14:0) + Glycerol | cytosol | 2.7.8.- | OGY_RS07505 or OGY_RS11685 | -
palmitoyl-cardiolipin synthase | 2 Phosphatidylglycerol (dihexadecanoyl, n-C16:0) <-> cardiolipin (tetrahexadecanoyl, n-C16:0) + Glycerol | cytosol | 2.7.8.- | OGY_RS07505 or OGY_RS11685 | -
anteisopentadecanoyl-cardiolipin synthase | 2 Phosphatidylglycerol (12-methyl-tetradecanoyl, anteiso-C15) <-> cardiolipin (12-methyl-tetradecanoyl, anteiso-C15) + Glycerol | cytosol | 2.7.8.- | OGY_RS11685 or OGY_RS07505 | -
anteisoheptadecanoyl-cardiolipin synthase | 2 Phosphatidylglycerol (14-methyl-hexadecanoyl, anteiso-C17) <-> cardiolipin (14-methyl-hexadecanoyl, anteiso-C17) + Glycerol | cytosol | 2.7.8.- | OGY_RS07505 or OGY_RS11685 | -
isotetradecanoyl-cardiolipin synthase | 2 Phosphatidylglycerol (12-methyltridecanoyl, iso-C14) <-> cardiolipin (12-methyl-tridecanoyl, iso-C14) + Glycerol | cytosol | 2.7.8.- | OGY_RS11685 or OGY_RS07505 | -
isopentadecanoyl-cardiolipin synthase | 2 Phosphatidylglycerol (13-methyltetradecanoyl, iso-C15) <-> cardiolipin (13-methyl-tetradecanoyl, iso-C15) + Glycerol | cytosol | 2.7.8.- | OGY_RS11685 or OGY_RS07505 | -
isohexadecanoyl-cardiolipin synthase | 2 Phosphatidylglycerol (14-methylpentadecanoyl, iso-C16) <-> cardiolipin (14-methyl-pentadecanoyl, iso-C16) + Glycerol | cytosol | 2.7.8.- | OGY_RS07505 or OGY_RS11685 | -
isoheptadecanoyl-cardiolipin synthase | 2 Phosphatidylglycerol (15-methyl-hexadecanoyl, iso-C17) <-> cardiolipin (15-methyl-hexadecanoyl, iso-C17) + Glycerol | cytosol | 2.7.8.- | OGY_RS11685 or OGY_RS07505 | -
Glycerol dehydrogenase | Glycerol + NAD+ -> glycerone + H+ + NADH | cytosol | 1.1.1.6 | OGY_RS09590 or OGY_RS13650 or OGY_RS09595 | -
Glycerol Kinase | ATP + Glycerol -> ADP + Glycerol 3-phosphate + H+ | cytosol | 2.7.1.30 | OGY_RS05465 | -
glycerol-3-phosphate acyltransferase (C12:0) | Dodecanoyl-ACP (n-C12:0ACP) + Glycerol 3-phosphate -> 1-acyl-sn-glycerol 3-phosphate(2-) + acyl carrier protein | cytosol | 2.3.1.15 | OGY_RS04120 and OGY_RS11335 | -
1-tetradecanoyl-sn-glycerol 3-phosphate O-acyltransferase (n-C12:0) | 1-acyl-sn-glycerol 3-phosphate(2-) + Dodecanoyl-ACP (n-C12:0ACP) -> acyl carrier protein + 1,2-didodecanoyl-sn-glycerol 3-phosphate | cytosol | 2.3.1.51 | OGY_RS14415 | -
CDP-diacylglycerol synthetase (n-C12:0) | CTP + H+ + 1,2-didodecanoyl-sn-glycerol 3-phosphate -> CDP-1,2-didodecanoylglycerol + Diphosphate | cytosol | 2.7.7.41 | OGY_RS08825 | -
Phosphatidylglycerol synthase (n-C12:0) | CDP-1,2-didodecanoylglycerol + Glycerol 3-phosphate -> CMP + H+ + Phosphatidylglycerophosphate (didodecanoyl, n-C12:0) | cytosol | 2.7.8.5 | OGY_RS16680 or OGY_RS05485 | -
glycerol-3-phosphate acyltransferase (C14:0) | Glycerol 3-phosphate + Myristoyl-ACP (n-C14:0ACP) -> 1-tetradecanoyl-sn-glycerol 3-phosphate + acyl carrier protein | cytosol | 2.3.1.15 | OGY_RS11335 and OGY_RS04120 | -
1-tetradecanoyl-sn-glycerol 3-phosphate O-acyltransferase (n-C14:0) | 1-tetradecanoyl-sn-glycerol 3-phosphate + Myristoyl-ACP (n-C14:0ACP) -> acyl carrier protein + 1,2-ditetradecanoyl-sn-glycerol 3-phosphate | cytosol | 2.3.1.51 | OGY_RS14415 | -
glycerol-3-phosphate acyltransferase (C14:1) | Glycerol 3-phosphate + cis-tetradec-7-enoyl-[acyl-carrier protein] (n-C14:1) -> 1-tetradec-7-enoyl-sn-glycerol 3-phosphate + acyl carrier protein | cytosol | 2.3.1.15 | OGY_RS11335 and OGY_RS04120 | -
1-tetradec-7-enoyl-sn-glycerol 3-phosphate O-acyltransferase (n-C14:1) | 1-tetradec-7-enoyl-sn-glycerol 3-phosphate + cis-tetradec-7-enoyl-[acyl-carrier protein] (n-C14:1) -> acyl carrier protein + 1,2-ditetradec-7-enoyl-sn-glycerol 3-phosphate | cytosol | 2.3.1.51 | OGY_RS14415 | -
CDP-diacylglycerol synthetase (n-C14:1) | CTP + H+ + 1,2-ditetradec-7-enoyl-sn-glycerol 3-phosphate -> CDP-1,2-ditetradec-7-enoylglycerol + Diphosphate | cytosol | 2.7.7.41 | OGY_RS08825 | -
Phosphatidylglycerol synthase (n-C14:1) | CDP-1,2-ditetradec-7-enoylglycerol + Glycerol 3-phosphate -> CMP + H+ + Phosphatidylglycerophosphate (ditetradec-7-enoyl, n-C14:1) | cytosol | 2.7.8.5 | OGY_RS05485 or OGY_RS16680 | -
glycerol-3-phosphate acyltransferase (C16:0) | Glycerol 3-phosphate + Palmitoyl-ACP (n-C16:0ACP) -> 1-hexadecanoyl-sn-glycerol 3-phosphate + acyl carrier protein | cytosol | 2.3.1.15 | OGY_RS04120 and OGY_RS11335 | -
palmitoyl-1-acylglycerol-3-phosphate O-acyltransferase | 1-hexadecanoyl-sn-glycerol 3-phosphate + Palmitoyl-CoA (n-C16:0CoA) -> CoA + 1,2-dihexadecanoyl-sn-glycerol 3-phosphate | cytosol | 2.3.1.51 | OGY_RS14415 | -
CDP-diacylglycerol synthetase (n-C16:0) | CTP + H+ + 1,2-dihexadecanoyl-sn-glycerol 3-phosphate -> CDP-1,2-dihexadecanoylglycerol + Diphosphate | cytosol | 2.7.7.41 | OGY_RS08825 | -
Phosphatidylglycerol synthase (n-C16:0) | CDP-1,2-dihexadecanoylglycerol + Glycerol 3-phosphate -> CMP + H+ + Phosphatidylglycerophosphate (dihexadecanoyl, n-C16:0) | cytosol | 2.7.8.5 | OGY_RS05485 or OGY_RS16680 | -
1-hexadecanoyl-sn-glycerol 3-phosphate O-acyltransferase (n-C16:0) | 1-hexadecanoyl-sn-glycerol 3-phosphate + Palmitoyl-ACP (n-C16:0ACP) -> acyl carrier protein + 1,2-dihexadecanoyl-sn-glycerol 3-phosphate | cytosol | 2.3.1.51 | OGY_RS14415 | -
glycerol-3-phosphate acyltransferase (C16:1) | Glycerol 3-phosphate + cis-hexadec-9-enoyl-[acyl-carrier protein] (n-C16:1) -> 1-hexadec-9-enoyl-sn-glycerol 3-phosphate + acyl carrier protein | cytosol | 2.3.1.15 | OGY_RS04120 and OGY_RS11335 | -
1-hexadec-7-enoyl-sn-glycerol 3-phosphate O-acyltransferase (n-C16:1) | 1-hexadec-9-enoyl-sn-glycerol 3-phosphate + cis-hexadec-9-enoyl-[acyl-carrier protein] (n-C16:1) -> acyl carrier protein + 1,2-dihexadec-9-enoyl-sn-glycerol 3-phosphate | cytosol | 2.3.1.51 | OGY_RS14415 | -
CDP-diacylglycerol synthetase (n-C16:1) | CTP + H+ + 1,2-dihexadec-9-enoyl-sn-glycerol 3-phosphate -> CDP-1,2-dihexadec-9-enoylglycerol + Diphosphate | cytosol | 2.7.7.41 | OGY_RS08825 | -
Phosphatidylglycerol synthase (n-C16:1) | CDP-1,2-dihexadec-9-enoylglycerol + Glycerol 3-phosphate -> CMP + H+ + Phosphatidylglycerophosphate (dihexadec-9-enoyl, n-C16:1) | cytosol | 2.7.8.5 | OGY_RS05485 or OGY_RS16680 | -
glycerol-3-phosphate acyltransferase (C18:0) | Glycerol 3-phosphate + Octadecanoyl-ACP (n-C18:0ACP) -> 1-octadecanoyl-sn-glycerol 3-phosphate + acyl carrier protein | cytosol | 2.3.1.15 | OGY_RS04120 and OGY_RS11335 | -
1-octadecanoyl-sn-glycerol 3-phosphate O-acyltransferase (n-C18:0) | 1-octadecanoyl-sn-glycerol 3-phosphate + Octadecanoyl-ACP (n-C18:0ACP) -> acyl carrier protein + 1,2-dioctadecanoyl-sn-glycerol 3-phosphate | cytosol | 2.3.1.51 | OGY_RS14415 | -
glycerol-3-phosphate acyltransferase (C18:1) | Glycerol 3-phosphate + cis-octadec-11-enoyl-[acyl-carrier protein] (n-C18:1) -> 1-octadec-11-enoyl-sn-glycerol 3-phosphate + acyl carrier protein | cytosol | 2.3.1.15 | OGY_RS04120 and OGY_RS11335 | -
1-octadec-7-enoyl-sn-glycerol 3-phosphate O-acyltransferase (n-C18:1) | 1-octadec-11-enoyl-sn-glycerol 3-phosphate + cis-octadec-11-enoyl-[acyl-carrier protein] (n-C18:1) -> acyl carrier protein + 1,2-dioctadec-11-enoyl-sn-glycerol 3-phosphate | cytosol | 2.3.1.51 | OGY_RS14415 | -
CDP-diacylglycerol synthetase (n-C18:1) | CTP + H+ + 1,2-dioctadec-11-enoyl-sn-glycerol 3-phosphate -> CDP-1,2-dioctadec-11-enoylglycerol + Diphosphate | cytosol | 2.7.7.41 | OGY_RS08825 | -
Phosphatidylglycerol synthase (n-C18:1) | CDP-1,2-dioctadec-11-enoylglycerol + Glycerol 3-phosphate -> CMP + H+ + Phosphatidylglycerophosphate (dioctadec-11-enoyl, n-C18:1) | cytosol | 2.7.8.5 | OGY_RS05485 or OGY_RS16680 | -
anteisopentadecanoyl-glycerol-3-phosphate O-acyltransferase | fa4coa,Anteiso-C15:0 CoA Anteisopentadecanoyl-CoA + Glycerol 3-phosphate + H+ -> 1-anteisopentadecanoyl-sn-glycerol 3-phosphate (12-methyl-tetradecanoyl, anteiso-C15) + CoA | cytosol | 2.3.1.15 | OGY_RS11335 and OGY_RS04120 | -
anteisopentadecanoyl-1-acylglycerol-3-phosphate O-acyltransferase | 1-anteisopentadecanoyl-sn-glycerol 3-phosphate (12-methyl-tetradecanoyl, anteiso-C15) + fa4coa,Anteiso-C15:0 CoA Anteisopentadecanoyl-CoA -> CoA + H+ + 1,2-dianteisopentadecanoyl-sn-glycerol 3-phosphate (12-methyl-tetradecanoyl, anteiso-C15) | cytosol | 2.3.1.51 | OGY_RS14415 | -
anteisopentadecanoyl-phosphatidate cytidylyltransferase | CTP + H+ + 1,2-dianteisopentadecanoyl-sn-glycerol 3-phosphate (12-methyl-tetradecanoyl, anteiso-C15) -> CDP-1,2-dianteisopentadecanoylglycerol (12-methyl-tetradecanoyl, anteiso-C15) + Diphosphate | cytosol | 2.7.7.41 | OGY_RS08825 | -
anteisopentadecanoyl-CDPdiacylglycerolsn-glycerol-3-phosphate 3-phosphatidyltransferase | CDP-1,2-dianteisopentadecanoylglycerol (12-methyl-tetradecanoyl, anteiso-C15) + Glycerol 3-phosphate -> CMP + H+ + Phosphatidylglycerophosphate (12-methyl-tetradecanoyl, anteiso-C15) | cytosol | 2.7.8.5 | OGY_RS16680 or OGY_RS05485 | -
anteisoheptadecanoyl-glycerol-3-phosphate O-acyltransferase | fa12coa,Anteiso-C17:0 CoA Anteisoheptadecanoyl-CoA + Glycerol 3-phosphate -> 1-anteisoheptadecanoyl-sn-glycerol 3-phosphate (14-methyl-hexadecanoyl, anteiso-C17) + CoA | cytosol | 2.3.1.15 | OGY_RS11335 and OGY_RS04120 | -
anteisoheptadecanoyl-1-acylglycerol-3-phosphate O-acyltransferase | 1-anteisoheptadecanoyl-sn-glycerol 3-phosphate (14-methyl-hexadecanoyl, anteiso-C17) + fa12coa,Anteiso-C17:0 CoA Anteisoheptadecanoyl-CoA -> CoA + 1,2-dianteisoheptadecanoyl-sn-glycerol 3-phosphate (14-methyl-hexadecanoyl, anteiso-C17) | cytosol | 2.3.1.51 | OGY_RS14415 | -
anteisoheptadecanoyl-phosphatidate cytidylyltransferase | CTP + H+ + 1,2-dianteisoheptadecanoyl-sn-glycerol 3-phosphate (14-methyl-hexadecanoyl, anteiso-C17) -> CDP-1,2-dianteisoheptadecanoylglycerol (14-methyl-hexadecanoyl, anteiso-C17) + Diphosphate | cytosol | 2.7.7.41 | OGY_RS08825 | -
anteisoheptadecanoyl-CDPdiacylglycerolsn-glycerol-3-phosphate 3-phosphatidyltransferase | CDP-1,2-dianteisoheptadecanoylglycerol (14-methyl-hexadecanoyl, anteiso-C17) + Glycerol 3-phosphate -> CMP + H+ + Phosphatidylglycerophosphate (14-methyl-hexadecanoyl, anteiso-C17) | cytosol | 2.7.8.5 | OGY_RS16680 or OGY_RS05485 | -
anteisoheptadecanoyl-Phosphatidylglycerophosphate phosphohydrolase | H2O + Phosphatidylglycerophosphate (14-methyl-hexadecanoyl, anteiso-C17) -> Phosphatidylglycerol (14-methyl-hexadecanoyl, anteiso-C17) + phosphate | cytosol | 3.1.3.27 | - | -
anteisoheptadecanoyl-CDPdiacylglycerol-serine O-phosphatidyltransferase | CDP-1,2-dianteisoheptadecanoylglycerol (14-methyl-hexadecanoyl, anteiso-C17) + L-serine -> CMP + H+ + Phosphatidylserine (14-methyl-hexadecanoyl, anteiso-C17) | cytosol | 2.7.8.8 | - | -
anteisoheptadecanoyl-phosphatidylserine decarboxylase | H+ + Phosphatidylserine (14-methyl-hexadecanoyl, anteiso-C17) -> CO2 + Phosphatidylethanolamine (14-methyl-hexadecanoyl, anteiso-C17) | cytosol | 4.1.1.65 | - | -
anteisoheptadecanoyl-phosphatidic acid phosphatase | H2O + 1,2-dianteisoheptadecanoyl-sn-glycerol 3-phosphate (14-methyl-hexadecanoyl, anteiso-C17) -> 1,2-Dianteisoheptadecanoyl-sn-glycerol + phosphate | cytosol | 3.1.3.4 | - | -
anteisoheptadecanoyl-UDP-glucosyltransferase (monoglucosyl) | 1,2-Dianteisoheptadecanoyl-sn-glycerol + UDPglucose <-> H+ + Monoglucosyl-1,2 dianteisoheptadecanoylglycerol + UDP | cytosol | - | - | -
anteisoheptadecanoyl-UDP-glucosyltransferase (diglucosyl) | Monoglucosyl-1,2 dianteisoheptadecanoylglycerol + UDPglucose <-> Diglucosyl-1,2 dianteisoheptadecanoylglycerol + H+ + UDP | cytosol | - | - | -
anteisoheptadecanoyl-Diacylglycerol kinase | 1,2-Dianteisoheptadecanoyl-sn-glycerol + ATP -> ADP + H+ + 1,2-dianteisoheptadecanoyl-sn-glycerol 3-phosphate (14-methyl-hexadecanoyl, anteiso-C17) | cytosol | 2.7.1.107 | OGY_RS07760 | -
isotetradecanoyl-glycerol-3-phosphate O-acyltransferase | Glycerol 3-phosphate + H+ + fa1coa,Iso-C14:0 CoA Isotetradecanoyl-CoA -> 1-isotetradecanoyl-sn-glycerol 3-phosphate (12-methyl-tridecanoyl, iso-C14) + CoA | cytosol | 2.3.1.15 | OGY_RS04120 and OGY_RS11335 | -
isotetradecanoyl-1-acylglycerol-3-phosphate O-acyltransferase | 1-isotetradecanoyl-sn-glycerol 3-phosphate (12-methyl-tridecanoyl, iso-C14) + fa1coa,Iso-C14:0 CoA Isotetradecanoyl-CoA -> CoA + H+ + 1,2-diisotetradecanoyl-sn-glycerol 3-phosphate (12-methyl-tridecanoyl, iso-C14) | cytosol | 2.3.1.51 | OGY_RS14415 | -
isotetradecanoyl-phosphatidate cytidylyltransferase | CTP + H+ + 1,2-diisotetradecanoyl-sn-glycerol 3-phosphate (12-methyl-tridecanoyl, iso-C14) -> CDP-1,2-diisotetradecanoylglycerol (12-methyl-tridecanoyl, iso-C14) + Diphosphate | cytosol | 2.7.7.41 | OGY_RS08825 | -
isotetradecanoyl-CDPdiacylglycerolsn-glycerol-3-phosphate 3-phosphatidyltransferase | CDP-1,2-diisotetradecanoylglycerol (12-methyl-tridecanoyl, iso-C14) + Glycerol 3-phosphate -> CMP + H+ + Phosphatidylglycerophosphate (12-methyltridecanoyl, iso-C14) | cytosol | 2.7.8.5 | OGY_RS16680 or OGY_RS05485 | -
isopentadecanoyl-glycerol-3-phosphate O-acyltransferase | Glycerol 3-phosphate + H+ + fa3coa,Iso-C15:0 CoA Isopentadecanoyl-CoA -> 1-isopentadecanoyl-sn-glycerol 3-phosphate (13-methyl-tetradecanoyl, iso-C15) + CoA | cytosol | 2.3.1.15 | OGY_RS04120 and OGY_RS11335 | -
isopentadecanoyl-1-acylglycerol-3-phosphate O-acyltransferase | 1-isopentadecanoyl-sn-glycerol 3-phosphate (13-methyl-tetradecanoyl, iso-C15) + fa3coa,Iso-C15:0 CoA Isopentadecanoyl-CoA -> CoA + H+ + 1,2-diisopentadecanoyl-sn-glycerol 3-phosphate (13-methyl-tetradecanoyl, iso-C15) | cytosol | 2.3.1.51 | OGY_RS14415 | -
isopentadecanoyl-phosphatidate cytidylyltransferase | CTP + H+ + 1,2-diisopentadecanoyl-sn-glycerol 3-phosphate (13-methyl-tetradecanoyl, iso-C15) -> CDP-1,2-diisopentadecanoylglycerol (13-methyl-tetradecanoyl, iso-C15) + Diphosphate | cytosol | 2.7.7.41 | OGY_RS08825 | -
isopentadecanoyl-CDPdiacylglycerolsn-glycerol-3-phosphate 3-phosphatidyltransferase | CDP-1,2-diisopentadecanoylglycerol (13-methyl-tetradecanoyl, iso-C15) + Glycerol 3-phosphate -> CMP + H+ + Phosphatidylglycerophosphate (13-methyltetradecanoyl, iso-C15) | cytosol | 2.7.8.5 | OGY_RS05485 or OGY_RS16680 | -
isohexadecanoyl-glycerol-3-phosphate O-acyltransferase | Glycerol 3-phosphate + H+ + fa6coa,Iso-C16:0 CoA Isohexadecanoyl-CoA -> 1-isohexadecanoyl-sn-glycerol 3-phosphate (14-methyl-pentadecanoyl, iso-C16) + CoA | cytosol | 2.3.1.15 | OGY_RS04120 and OGY_RS11335 | -
isohexadecanoyl-1-acylglycerol-3-phosphate O-acyltransferase | 1-isohexadecanoyl-sn-glycerol 3-phosphate (14-methyl-pentadecanoyl, iso-C16) + fa6coa,Iso-C16:0 CoA Isohexadecanoyl-CoA -> CoA + H+ + 1,2-diisohexadecanoyl-sn-glycerol 3-phosphate (14-methyl-pentadecanoyl, iso-C16) | cytosol | 2.3.1.51 | OGY_RS14415 | -
isohexadecanoyl-phosphatidate cytidylyltransferase | CTP + H+ + 1,2-diisohexadecanoyl-sn-glycerol 3-phosphate (14-methyl-pentadecanoyl, iso-C16) -> CDP-1,2-diisohexadecanoylglycerol (14-methyl-pentadecanoyl, iso-C16) + Diphosphate | cytosol | 2.7.7.41 | OGY_RS08825 | -
isohexadecanoyl-CDPdiacylglycerolsn-glycerol-3-phosphate 3-phosphatidyltransferase | CDP-1,2-diisohexadecanoylglycerol (14-methyl-pentadecanoyl, iso-C16) + Glycerol 3-phosphate -> CMP + H+ + Phosphatidylglycerophosphate (14-methylpentadecanoyl, iso-C16) | cytosol | 2.7.8.5 | OGY_RS05485 or OGY_RS16680 | -
isoheptadecanoyl-glycerol-3-phosphate O-acyltransferase | Glycerol 3-phosphate + fa11coa, Iso-C17:0 CoA Isoheptadecanoyl-CoA -> 1-isoheptadecanoyl-sn-glycerol 3-phosphate (15-methyl-hexadecanoyl, iso-C17) + CoA | cytosol | 2.3.1.15 | OGY_RS11335 and OGY_RS04120 | -
isoheptadecanoyl-1-acylglycerol-3-phosphate O-acyltransferase | 1-isoheptadecanoyl-sn-glycerol 3-phosphate (15-methyl-hexadecanoyl, iso-C17) + fa11coa, Iso-C17:0 CoA Isoheptadecanoyl-CoA -> CoA + 1,2-diisoheptadecanoyl-sn-glycerol 3-phosphate (15-methyl-hexadecanoyl, iso-C17) | cytosol | 2.3.1.51 | OGY_RS14415 | -
isoheptadecanoyl-phosphatidate cytidylyltransferase | CTP + H+ + 1,2-diisoheptadecanoyl-sn-glycerol 3-phosphate (15-methyl-hexadecanoyl, iso-C17) -> CDP-1,2-diisoheptadecanoylglycerol (15-methyl-hexadecanoyl, iso-C17) + Diphosphate | cytosol | 2.7.7.41 | OGY_RS08825 | -
isoheptadecanoyl-CDPdiacylglycerolsn-glycerol-3-phosphate 3-phosphatidyltransferase | CDP-1,2-diisoheptadecanoylglycerol (15-methyl-hexadecanoyl, iso-C17) + Glycerol 3-phosphate -> CMP + H+ + Phosphatidylglycerophosphate (15-methyl-hexadecanoyl, iso-C17) | cytosol | 2.7.8.5 | OGY_RS05485 or OGY_RS16680 | -
isoheptadecanoyl-Phosphatidylglycerophosphate phosphohydrolase | H2O + Phosphatidylglycerophosphate (15-methyl-hexadecanoyl, iso-C17) -> Phosphatidylglycerol (15-methyl-hexadecanoyl, iso-C17) + phosphate | cytosol | 3.1.3.27 | - | -
isoheptadecanoyl-CDPdiacylglycerol-serine O-phosphatidyltransferase | CDP-1,2-diisoheptadecanoylglycerol (15-methyl-hexadecanoyl, iso-C17) + L-serine -> CMP + H+ + Phosphatidylserine (15-methyl-hexadecanoyl, iso-C17) | cytosol | 2.7.8.8 | - | -
isoheptadecanoyl-phosphatidylserine decarboxylase | H+ + Phosphatidylserine (15-methyl-hexadecanoyl, iso-C17) -> CO2 + Phosphatidylethanolamine (15-methyl-hexadecanoyl, iso-C17) | cytosol | 4.1.1.65 | - | -
isoheptadecanoyl-phosphatidic acid phosphatase | H2O + 1,2-diisoheptadecanoyl-sn-glycerol 3-phosphate (15-methyl-hexadecanoyl, iso-C17) -> 1,2-Diisoheptadecanoyl-sn-glycerol + phosphate | cytosol | 3.1.3.4 | - | -
isoheptadecanoyl-Diacylglycerol kinase | 1,2-Diisoheptadecanoyl-sn-glycerol + ATP -> ADP + H+ + 1,2-diisoheptadecanoyl-sn-glycerol 3-phosphate (15-methyl-hexadecanoyl, iso-C17) | cytosol | 2.7.1.107 | OGY_RS07760 | -
glycerol-3-phosphate cytidylyltransferase | CTP + Glycerol 3-phosphate + H+ -> CDPglycerol + Diphosphate | cytosol | 2.7.7.39 | - | -
Glycerol-3-Phosphate Dehydrogenase (NAD) | Glycerol 3-phosphate + NAD+ <-> Dihydroxyacetone phosphate + H+ + NADH | cytosol | 1.1.1.94 | OGY_RS07580 or OGY_RS13500 | -
glycerol-3-phosphate dehydrogenase (NADP) | Glycerol 3-phosphate + NADP+ -> Dihydroxyacetone phosphate + H+ + NADPH | cytosol | 1.1.1.94 | OGY_RS07580 or OGY_RS13500 | -
glycerol 3 phosphate oxidase | Glycerol 3-phosphate + O2 -> Dihydroxyacetone phosphate + Hydrogen peroxide | cytosol | 1.1.3.21 | OGY_RS05470 | -
Phosphatidylserine syntase (n-C18:0) | CDP-1,2-dioctadecanoylglycerol + L-serine -> CMP + H+ + phosphatidylserine (dioctadecanoyl, n-C18:0) | cytosol | 2.7.8.8 | - | -
Phosphatidylserine decarboxylase (n-C18:0) | H+ + phosphatidylserine (dioctadecanoyl, n-C18:0) -> CO2 + phosphatidylethanolamine (dioctadecanoyl, n-C18:0) | cytosol | 4.1.1.65 | - | -
apolipoprotein N acyl transferase | Acetyl-CoA + H2O + 2,3,4,5-Tetrahydrodipicolinate <-> N Acetyl L 2 amino 6 oxopimelate + CoA | cytosol | 2.3.1.- | 1138893.3.519.peg | -
diacylglycerol kinase (n-C12:0) | 1,2-Diacyl-sn-glycerol (didodecanoyl, n-C12:0) + ATP -> ADP + H+ + 1,2-didodecanoyl-sn-glycerol 3-phosphate | cytosol | 2.7.1.107 | OGY_RS07760 | -
diacylglycerol kinase (n-C14:0) | 1,2-Diacyl-sn-glycerol (ditetradecanoyl, n-C14:0) + ATP -> ADP + H+ + 1,2-ditetradecanoyl-sn-glycerol 3-phosphate | cytosol | 2.7.1.107 | OGY_RS07760 | -
diacylglycerol kinase (n-C14:1) | 1,2-Diacyl-sn-glycerol (ditetradec-7-enoyl, n-C14:1) + ATP -> ADP + H+ + 1,2-ditetradec-7-enoyl-sn-glycerol 3-phosphate | cytosol | 2.7.1.107 | OGY_RS07760 | -
diacylglycerol kinase (n-C16:0) | 1,2-Diacyl-sn-glycerol (dihexadecanoyl, n-C16:0) + ATP -> ADP + H+ + 1,2-dihexadecanoyl-sn-glycerol 3-phosphate | cytosol | 2.7.1.107 | OGY_RS07760 | -
diacylglycerol kinase (n-C16:1) | 1,2-Diacyl-sn-glycerol (dihexadec-9-enoyl, n-C16:1) + ATP -> ADP + H+ + 1,2-dihexadec-9-enoyl-sn-glycerol 3-phosphate | cytosol | 2.7.1.107 | OGY_RS07760 | -
diacylglycerol kinase (n-C18:0) | 1,2-Diacyl-sn-glycerol (dioctadecanoyl, n-C18:0) + ATP -> ADP + H+ + 1,2-dioctadecanoyl-sn-glycerol 3-phosphate | cytosol | 2.7.1.107 | OGY_RS07760 | -
diacylglycerol kinase (n-C18:1) | 1,2-Diacyl-sn-glycerol (dioctadec-11-enoyl, n-C18:1) + ATP -> ADP + H+ + 1,2-dioctadec-11-enoyl-sn-glycerol 3-phosphate | cytosol | 2.7.1.107 | OGY_RS07760 | -
Glycerophosphodiester Phosphodiesterase (Glycerophosphocholine) | sn-Glycero-3-phosphocholine + H2O -> Choline + Glycerol 3-phosphate + H+ | cytosol | 3.1.4.2, 3.1.4.46 | OGY_RS08345 or OGY_RS13020 | -
Glycerophosphodiester phosphodiesterase (Glycerophosphoethanolamine) | sn-Glycero-3-phosphoethanolamine + H2O -> Ethanolamine + Glycerol 3-phosphate + H+ | cytosol | 3.1.4.46 | OGY_RS13020 or OGY_RS08345 | -
Glycerophosphodiester phosphodiesterase (Glycerophosphoglycerol) | Glycerophosphoglycerol + H2O -> Glycerol 3-phosphate + Glycerol + H+ | cytosol | 3.1.4.46 | OGY_RS08345 or OGY_RS13020 | -
anteisopentadecanoyl-Diacylglycerol kinase | 1,2-Dianteisopentadecanoyl-sn-glycerol + ATP -> ADP + H+ + 1,2-dianteisopentadecanoyl-sn-glycerol 3-phosphate (12-methyl-tetradecanoyl, anteiso-C15) | cytosol | 2.7.1.107 | OGY_RS07760 | -
isohexadecanoyl-Diacylglycerol kinase | 1,2-Diisohexadecanoyl-sn-glycerol + ATP -> ADP + H+ + 1,2-diisohexadecanoyl-sn-glycerol 3-phosphate (14-methyl-pentadecanoyl, iso-C16) | cytosol | 2.7.1.107 | OGY_RS07760 | -
isopentadecanoyl-Diacylglycerol kinase | 1,2-Diisopentadecanoyl-sn-glycerol + ATP -> ADP + H+ + 1,2-diisopentadecanoyl-sn-glycerol 3-phosphate (13-methyl-tetradecanoyl, iso-C15) | cytosol | 2.7.1.107 | OGY_RS07760 | -
isotetradecanoyl-Diacylglycerol kinase | 1,2-Diisotetradecanoyl-sn-glycerol + ATP -> ADP + H+ + 1,2-diisotetradecanoyl-sn-glycerol 3-phosphate (12-methyl-tridecanoyl, iso-C14) | cytosol | 2.7.1.107 | OGY_RS07760 | -

Subsystem: Glycerophospholipid metabolism